B_fragilis_enterotoxigenic (behzadk/ParaGEM): Butanoate metabolism
Organism: an organism or community that the file does not name
3 reactions and 3 genes.
The model file names no subsystems; reactions are grouped by the subsystem or pathway that their identifiers have in BiGG, VMH, KEGG or MetaCyc, so a group may be only a fragment of its pathway.

reaction | equation | compartment | EC | gene rule | PMID
Butyrate kinase | ATP + Butyrate (n-C4:0) -> ADP + Butanoyl phosphate | cytosol | 2.7.2.7 | ATCC43860_00479 | -
Phosphate butyryltransferase | Butanoyl-CoA + Phosphate <-> CoA + Butanoyl phosphate | cytosol | 2.3.1.19 | ATCC43860_00480 | -
HCO3 equilibration reaction | CO2 + H2O <-> H+ + Bicarbonate | cytosol | 4.2.1.1 | ATCC43860_01603 (can also be spontaneous) | -